R_torques (behzadk/ParaGEM): Nucleotide Metabolism
Organism: an organism or community that the file does not name
3 reactions and 3 genes.
The model file names no subsystems; reactions are grouped by the subsystem or pathway that their identifiers have in BiGG, VMH, KEGG or MetaCyc, so a group may be only a fragment of its pathway.

- AMP + Inorganic triphosphate ⇌ ADP + Diphosphate in the cytosol. Adenylate kinase (Inorganic triphosphate) (EC 2.7.4.3), encoded by EDK23330_1.
- ATP + Ammonium + UTP → ADP + CTP + 2 H+ + Phosphate in the cytosol. CTP synthase  NH3 (EC 6.3.4.2), encoded by EDK25268_1.
- H+ + H2O + 5-Methylcytosine ⇌ Ammonium + Thymine in the cytosol. 5-Methylcytosine aminohydrolase (EC 3.5.4.1), encoded by EDK24118_1.